One carbon pool by folate in Neisseria meningitidis M7124
Subsystem of 1095685.4 (emmamglass/PATHGENN), a genome-scale metabolic model of Neisseria meningitidis M7124. It holds 15 reactions and 12 genes.
The model file names no subsystems; reactions are grouped by the subsystem or pathway that their identifiers have in BiGG, VMH, KEGG or MetaCyc, so a group may be only a fragment of its pathway.
The model names genes by KEGG entries, such as nmc:NMC2078. These are probably homologs, not this organism's own genes.

reaction | equation | compartment | EC | gene rule | PMID
rxn32228_c: 5-Formyltetrahydrofolate Cyclo-Ligase | 5-Formyltetrahydrofolate + ATP => ADP + Phosphate + 5-10-Methenyltetrahydrofolate | cytosol | 6.3.3.2 | nmc:NMC2078 | -
rxn35343_c: N2-Formyl-N1-(5-phospho-D-ribosyl)glycinamide formyltransferase | N-Formyl-GAR + 2 H+ + Tetrahydrofolate <=> 5-10-Methenyltetrahydrofolate + GAR + H2O | cytosol | 2.1.2.2 | nmc:NMC1486 | -
rxn35246_c: Methenyltetrahydrofolate Cyclohydrolase | H+ + 10-Formyltetrahydrofolate <=> H2O + 5-10-Methenyltetrahydrofolate | cytosol | 3.5.4.9 | nmd:NMBG2136_1979 | -
rxn32777_c: Methylenetetrahydrofolate Dehydrogenase (Nadp+) | NADPH + 5-10-Methenyltetrahydrofolate <=> NADP + 5-10-Methylenetetrahydrofolate | cytosol | 1.5.1.5 | nmd:NMBG2136_1979 | -
rxn35346_c: 5-Methyltetrahydrofolate:Nad+ Oxidoreductase | NADH + H+ + 5-10-Methylenetetrahydrofolate <=> NAD + 5-Methyltetrahydrofolate | cytosol | 1.5.1.20 | nmh:NMBH4476_1228 | -
rxn31870_c: 5,10-methylenetetrahydrofolate reductase (FADH)-(NADP) | NADPH + H+ + 5-10-Methylenetetrahydrofolate <=> NADP + 5-Methyltetrahydrofolate | cytosol | 1.5.1.20 | nmh:NMBH4476_1228 | -
rxn24149_c: RXN-6321 | H+ + 5-Formyltetrahydrofolate => H2O + 5-10-Methenyltetrahydrofolate | cytosol | 2.1.2.10 | age:AA314_08926 or nmd:NMBG2136_0510 | -
rxn30128_c: 10-Formyltetrahydrofolate:L-methionyl-tRNA N-formyltransferase | 10-Formyltetrahydrofolate + L-Methionyl-tRNA <=> N-Formylmethionyl-tRNA + H+ + Tetrahydrofolate | cytosol | 2.1.2.9 | nmp:NMBB_0117 or srb:P148_SR1C001G0826 or exm:U719_10860 | -
rxn12649_c: 5,6,7,8-Tetrahydrofolate:Nadp+ Oxidoreductase | Folate + 2 NADPH + 2 H+ <=> 2 NADP + Tetrahydrofolate | cytosol | 1.5.1.3 | this:HZT40_08735 or nma:NMA2179 | -
rxn30104_c: 5,6,7,8-tetrahydrofolate:NADP+ oxidoreductase | NADP + Tetrahydrofolate <=> NADPH + H+ + Dihydrofolate | cytosol | 1.5.1.3 | this:HZT40_08735 or nma:NMA2179 | -
rxn01601_c: Dihydrofolate:NAD+ oxidoreductase | NAD + Dihydrofolate <=> NADH + H+ + Folate | cytosol | 1.5.1.3 | this:HZT40_08735 or nma:NMA2179 | -
rxn14120_c: 5,6,7,8-Tetrahydrofolate:NAD+ oxidoreductase | 2 NAD + Tetrahydrofolate <=> 2 NADH + 2 H+ + Folate | cytosol | 1.5.1.3 | this:HZT40_08735 or nma:NMA2179 | -
rxn01602_c: Dihydrofolate:NADP+ oxidoreductase | NADP + Dihydrofolate <=> NADPH + H+ + Folate | cytosol | 1.5.1.3 | this:HZT40_08735 or nma:NMA2179 | -
rxn32434_c: 5,6,7,8-Tetrahydrofolate:NAD+ oxidoreductase | NADH + H+ + Dihydrofolate <=> NAD + Tetrahydrofolate | cytosol | 1.5.1.3 | this:HZT40_08735 or nma:NMA2179 | -
rxn31923_c: Formate--Tetrahydrofolate Ligase | ATP + Formate + Tetrahydrofolate <=> ADP + Phosphate + 10-Formyltetrahydrofolate | cytosol | 6.3.4.3 | nms:NMBM01240355_1773 | -

Genes: nmp:NMBB_0117, srb:P148_SR1C001G0826, exm:U719_10860, nmc:NMC1486, nmd:NMBG2136_1979, this:HZT40_08735, nma:NMA2179, nms:NMBM01240355_1773, nmc:NMC2078, nmh:NMBH4476_1228, age:AA314_08926, nmd:NMBG2136_0510